Bacterial chemotaxis - Aeromonas hydrophila J-1
KEGG pathway ahj02030
Organism: Aeromonas hydrophila J-1 (Prokaryotes > Bacteria > other Gammaproteobacteria > Aeromonas)
Genes are placed on KEGG's reference pathway by orthology. The organism may not use every step.
Class: Cellular Processes > Cell motility

Interactions and regulation (reference wiring, genes placed by orthology)
  V469_09225 [cheA]/V469_15770 [cheA]/V469_17640 [cheA] activates V469_09235 [cheY]/V469_15780 [cheY]/V469_17630 [cheY], V469_09205 [cheB]/V469_15765 [cheB]/V469_17670 [cheB] and V469_02275 [cheV] group (V469_02275 [cheV], V469_04045 [cheV], V469_07270 [cheV], V469_17805 [cheV]) by phosphorylation.
  V469_09205 [cheB]/V469_15765 [cheB]/V469_17670 [cheB] activates and inhibits V469_00815 [mcp] group (V469_00815 [mcp], V469_00950 [mcp], V469_01020 [mcp], V469_01695 [mcp], V469_02170 [mcp], V469_03385 [mcp], V469_04215 [mcp], V469_04620 [mcp], V469_05420 [mcp], V469_05470 [mcp], V469_05805 [mcp], V469_06075 [mcp], V469_08640 [mcp], V469_08795 [mcp], V469_09195 [mcp], V469_09220 [mcp], V469_09605 [mcp], V469_11275 [mcp], V469_12425 [mcp], V469_13760 [mcp], V469_14335 [mcp], V469_14400 [mcp], V469_14960 [mcp], V469_15085 [mcp], V469_17020 [mcp], V469_17550 [mcp], V469_17625 [mcp], V469_17645 [mcp], V469_17655 [mcp], V469_19185 [mcp], V469_20035 [mcp], V469_21090 [mcp]) and V469_03690 [aer] group (V469_03690 [aer], V469_05975 [aer], V469_08460 [aer], V469_19905 [aer]) by demethylation.
  V469_03690 [aer] group activates the complex of V469_09215 [cheW] group (V469_09215 [cheW], V469_15740 [cheW], V469_15745 [cheW], V469_17650 [cheW]) + V469_09225 [cheA]/V469_15770 [cheA]/V469_17640 [cheA].
  V469_00815 [mcp] group activates the complex of V469_09215 [cheW] group + V469_09225 [cheA]/V469_15770 [cheA]/V469_17640 [cheA].
  V469_09235 [cheY]/V469_15780 [cheY]/V469_17630 [cheY] acts indirectly on the complex of V469_15830 [fliN] + V469_15835 [fliM] + V469_15865 [fliG].
  The complex of V469_15830 [fliN] + V469_15835 [fliM] + V469_15865 [fliG] acts indirectly on the complex of motC/V469_04870 [motA]/V469_13415 [motA] + motB/V469_13420 [motB]/V469_15755 [motB].
  V469_17665 [cheD] activates V469_00815 [mcp] group and V469_03690 [aer] group.
  V469_07275 [cheR]/V469_09210 [cheR]/V469_17660 [cheR] activates and inhibits V469_00815 [mcp] group and V469_03690 [aer] group by methylation.
  V469_15775 [cheZ] inhibits V469_09235 [cheY]/V469_15780 [cheY]/V469_17630 [cheY] by dephosphorylation.
  V469_03160 [cheX] inhibits V469_09235 [cheY]/V469_15780 [cheY]/V469_17630 [cheY] by dephosphorylation.
  V469_15830 [fliN] inhibits V469_09235 [cheY]/V469_15780 [cheY]/V469_17630 [cheY] by dephosphorylation.
  Maltose activates malE.
  D-Ribose activates V469_11680 [rbsB].
  D-Galactose activates V469_00935 [mglB].

Genes
  V469_00815: chemotaxis protein [K03406]
  V469_00950: chemotaxis protein [K03406]
  V469_01020: chemotaxis protein [K03406]
  V469_01695: chemotaxis protein [K03406]
  V469_02170: chemotaxis protein [K03406]
  V469_03385: chemotaxis protein [K03406]
  V469_04215: chemotaxis protein [K03406]
  V469_04620: chemotaxis protein [K03406]
  V469_05420: chemotaxis protein [K03406]
  V469_05470: chemotaxis protein [K03406]
  V469_05805: chemotaxis protein [K03406]
  V469_06075: chemotaxis protein [K03406]
  V469_08640: chemotaxis protein [K03406]
  V469_08795: chemotaxis protein [K03406]
  V469_09195: chemotaxis protein [K03406]
  V469_09220: chemotaxis protein [K03406]
  V469_09605: chemotaxis protein [K03406]
  V469_11275: chemotaxis protein [K03406]
  V469_12425: chemotaxis protein [K03406]
  V469_13760: chemotaxis protein [K03406]
  V469_14335: chemotaxis protein [K03406]
  V469_14400: chemotaxis protein [K03406]
  V469_14960: chemotaxis protein [K03406]
  V469_15085: chemotaxis protein [K03406]
  V469_17020: chemotaxis protein [K03406]
  V469_17550: chemotaxis protein [K03406]
  V469_17625: chemotaxis protein [K03406]
  V469_17645: chemotaxis protein [K03406]
  V469_17655: chemotaxis protein [K03406]
  V469_19185: chemotaxis protein [K03406]
  V469_20035: chemotaxis protein [K03406]
  V469_21090: chemotaxis protein [K03406]
  V469_03690: chemotaxis protein [K03776]
  V469_05975: aerotaxis receptor Aer [K03776]
  V469_08460: aerotaxis receptor Aer [K03776]
  V469_19905: chemotaxis protein [K03776]
  malE (V469_14075): sugar ABC transporter substrate-binding protein [K10108]
  V469_11680: D-ribose transporter subunit RbsB [K10439]
  V469_00935: sugar ABC transporter substrate-binding protein [K10540]
  V469_09225: chemotaxis protein CheA [K03407; EC 2.7.13.3]
  V469_15770: chemotaxis protein CheA [K03407; EC 2.7.13.3]
  V469_17640: chemotaxis protein CheA [K03407; EC 2.7.13.3]
  V469_09215: chemotaxis protein CheW [K03408]
  V469_15740: chemotaxis protein CheW [K03408]
  V469_15745: chemotaxis protein CheW [K03408]
  V469_17650: chemotaxis protein CheW [K03408]
  V469_09235: chemotaxis protein CheY [K03413]
  V469_15780: histidine kinase [K03413]
  V469_17630: chemotaxis protein CheY [K03413]
  V469_15775: protein phosphatase [K03414]
  V469_03160: chemotaxis protein CheX [K03409]
  V469_09205: chemotaxis protein CheY [K03412; EC 3.1.1.61, 3.5.1.44]
  V469_15765: chemotaxis protein CheY [K03412; EC 3.1.1.61, 3.5.1.44]
  V469_17670: chemotaxis protein CheY [K03412; EC 3.1.1.61, 3.5.1.44]
  V469_02275: chemotaxis protein CheV [K03415]
  V469_04045: chemotaxis protein CheW [K03415]
  V469_07270: chemotaxis protein CheW [K03415]
  V469_17805: chemotaxis protein CheW [K03415]
  V469_17665: chemotaxis protein CheD [K03411; EC 3.5.1.44]
  V469_07275: chemotaxis protein CheR [K00575; EC 2.1.1.80]
  V469_09210: chemotaxis protein [K00575; EC 2.1.1.80]
  V469_17660: SAM-dependent methyltransferase [K00575; EC 2.1.1.80]
  V469_15865: flagellar motor switch protein FliG [K02410]
  V469_15835: flagellar motor switch protein FliM [K02416]
  V469_15830: flagellar motor switch protein FliN [K02417]
  V469_04870: flagellar motor protein PomA [K02556]
  V469_13415: chemotaxis protein MotA [K02556]
  motC (V469_15760): flagellar motor protein [K02556]
  motB (V469_04875): flagellar motor protein MotB [K02557]
  V469_13420: flagellar motor protein MotB [K02557]
  V469_15755: cell envelope biogenesis protein OmpA [K02557]
